One subsystem of AGORA2 Salmonella enterica subsp enterica serovar Newport str CVM 19443, a genome-scale metabolic model of Salmonella enterica subsp enterica serovar Newport str CVM 19443, version 2.01: 19 reactions and 13 genes.

1. 8-amino-7-oxononanoate synthase, EC 2.3.1.47
   L-alanine + H+ + Pimeloyl-CoA <-> 8-Amino-7-oxononanoate + CO2 + CoA  (cytosol)
   MetaNetX MNXR733

2. adenosylmethionine-8-amino-7-oxononanoate transaminase, EC 2.6.1.62
   8-Amino-7-oxononanoate + S-Adenosyl-L-methionine <-> S-Adenosyl-4-methylthio-2-oxobutanoate + 7,8-Diaminononanoate  (cytosol)
   Genes: 858309.3.197.peg
   MetaNetX MNXR700

3. dethiobiotin synthase, EC 6.3.3.3
   ATP + CO2 + 7,8-Diaminononanoate -> ADP + Dethiobiotin + 3 H+ + phosphate  (cytosol)
   Genes: 858309.3.193.peg or 858309.3.2530.peg
   MetaNetX MNXR1455

4. Biotin synthase, EC 2.8.1.6
   S-Adenosyl-L-methionine + Dethiobiotin + Sulfur -> Biotin + 5-Deoxyadenosine + H+ + L-methionine  (cytosol)
   Genes: 858309.3.196.peg
   MetaNetX MNXR81823

5. Biotin-amide amidohydrolase
   Biotin amide + H2O <-> Biotin + Ammonium  (cytosol)
   Genes: WP_000800208.1 or SEEN443_RS47245

6. Biotin sulfoxide reductase, EC 1.-.-.-
   d-biotin d-sulfoxide + H+ + NADH -> Biotin + H2O + NAD+  (cytosol)
   Genes: WP_000148465.1 or SEEN443_RS40015
   MetaNetX MNXR26767

7. Biotin sulfoxide reductase, EC 1.-.-.-
   d-biotin d-sulfoxide + H+ + NADPH -> Biotin + H2O + NADP+  (cytosol)
   Genes: SEEN443_RS40015 or WP_000148465.1
   MetaNetX MNXR26768

8. biotin-carboxyl-carrier-protein:carbon-dioxide ligase (ADP-forming)
   Holocarboxylase (biotin covalent bound to Lys residue of apoC) + ATP + Bicarbonate -> ADP + Carboxybiotin-carboxyl-carrier protein + H+ + phosphate  (cytosol)
   Genes: (unknown gene and SEEN443_RS47030 and SEEN443_RS25030 and SEEN443_RS47035) or WP_000815601.1

9. Biotinidase (Biotin), EC 3.5.1.12
   Biocytin + H2O -> Biotin + L-lysine  (cytosol)
   Genes: WP_000800208.1 or SEEN443_RS47245
   MetaNetX MNXR96331

10. Malonyl-CoA methyltransferase BioC, EC 2.1.1.197
   S-Adenosyl-L-methionine + Malonyl-CoA -> S-Adenosyl-L-homocysteine + Malonyl-CoA methyl ester  (cytosol)

11. Malonyl-CoA condensation catalyzed by FabH
   H+ + Malonyl-[acyl-carrier protein] + Malonyl-CoA methyl ester -> 3-ketoglutaryl-ACP methyl ester + CO2 + CoA  (cytosol)

12. 3-ketoacyl-ACP-reductase (FabG)
   3-ketoglutaryl-ACP methyl ester + H+ + NADPH -> 3-hydroxyglutaryl-ACP methyl ester + NADP+  (cytosol)

13. 3-hydroxyacyl-ACP-dehydratase (FabZ)
   3-hydroxyglutaryl-ACP methyl ester -> Enoylglutaryl-ACP methyl ester + H2O  (cytosol)

14. Enoyl-ACP-reductase (FabI)
   Enoylglutaryl-ACP methyl ester + H+ + NADPH -> Glutaryl-ACP methyl ester + NADP+  (cytosol)

15. Glutaryl-ACP condensation catalyzed by FabB or FabF
   Glutaryl-ACP methyl ester + H+ + Malonyl-[acyl-carrier protein] -> 3-ketopimeloyl-ACP methyl ester + acyl carrier protein + CO2  (cytosol)

16. 3-ketoacyl-ACP-reductase (FabG)
   3-ketopimeloyl-ACP methyl ester + H+ + NADPH -> 3-hydroxypimeloyl-ACP methyl ester + NADP+  (cytosol)

17. 3-hydroxyacyl-ACP-dehydratase (FabZ)
   3-hydroxypimeloyl-ACP methyl ester -> Enoylpimeloyl-ACP methyl ester + H2O  (cytosol)

18. Enoyl-ACP-reductase (FabI)
   Enoylpimeloyl-ACP methyl ester + H+ + NADPH -> NADP+ + Pimeloyl-ACP methyl ester  (cytosol)

19. Cleavage of ester from pimeloyl-ACP methyl ester (BioH), EC 3.1.1.85
   H2O + Pimeloyl-ACP methyl ester -> H+ + methanol + Pimeloyl-ACP  (cytosol)
   Genes: 858309.3.3161_4.peg

Genes: 858309.3.197.peg, WP_000800208.1, SEEN443_RS47245, WP_000148465.1, SEEN443_RS40015, SEEN443_RS47030, SEEN443_RS25030, SEEN443_RS47035, WP_000815601.1, 858309.3.196.peg, 858309.3.193.peg, 858309.3.2530.peg, 858309.3.3161_4.peg

Subsystem: Biotin metabolism